Valine, leucine and isoleucine biosynthesis in an organism or community that the file does not name
Subsystem of Model Exported from COBRA Toolbox (emilpaulitz/PCM), a genome-scale metabolic model of an organism or community that the file does not name. It holds 22 reactions and 20 genes.

- L-Threonine => Ammonia + 2-Oxobutanoate in the chloroplast. L-threonine ammonia-lyase (2-oxobutanoate-forming) (EC 4.3.1.19), encoded by HHK36_011280.
- Pyruvate + 2 H+, proton + 2-Oxobutanoate => CO2, carbon dioxide + (S)-2-Aceto-2-hydroxybutanoate in the chloroplast. pyruvate:2-oxobutanoate acetaldehydetransferase (decarboxylating) (EC 2.2.1.6), encoded by HHK36_007581 or HHK36_015839 or lcl_JABCRI010000004.1_prot_KAF8408429.1_1642 or lcl_JABCRI010000010.1_prot_KAF8399967.1_1336.
- (S)-2-Aceto-2-hydroxybutanoate <=> (R)-3-Hydroxy-3-methyl-2-oxopentanoate in the chloroplast. (S)-2-Aceto-2-hydroxybutanoate:NADP+ oxidoreductase (isomerizing) (EC 1.1.1.86), encoded by HHK36_003580 or HHK36_003583 or HHK36_005102 or HHK36_006304 or lcl_JABCRI010000002.1_prot_KAF8411044.1_1215.
- NADP+ + (R)-2,3-Dihydroxy-3-methylpentanoate <=> NADPH + H+, proton + (R)-3-Hydroxy-3-methyl-2-oxopentanoate in the chloroplast. (R)-2,3-Dihydroxy-3-methylpentanoate:NADP+ oxidoreductase (isomerizing) (EC 1.1.1.86), encoded by HHK36_003580 or HHK36_003583 or HHK36_005102 or HHK36_006304 or lcl_JABCRI010000002.1_prot_KAF8411044.1_1215.
- 2 Pyruvate + H+, proton => CO2, carbon dioxide + 2-Acetolactate in the chloroplast. pyruvate:pyruvate acetaldehydetransferase (decarboxylating); (EC 2.2.1.6), encoded by HHK36_007581 or HHK36_015839 or lcl_JABCRI010000004.1_prot_KAF8408429.1_1642 or lcl_JABCRI010000010.1_prot_KAF8399967.1_1336.
- ThPP, Thiamine pyrophosphate + 2-Acetolactate <=> Pyruvate + 2-(alpha-Hydroxyethyl)thiamine diphosphate in the chloroplast. (S)-2-Acetolactate pyruvate-lyase (carboxylating) (EC 2.2.1.6), encoded by HHK36_007581 or HHK36_015839 or lcl_JABCRI010000004.1_prot_KAF8408429.1_1642 or lcl_JABCRI010000010.1_prot_KAF8399967.1_1336.
- Pyruvate + ThPP, Thiamine pyrophosphate + H+, proton => CO2, carbon dioxide + 2-(alpha-Hydroxyethyl)thiamine diphosphate in the chloroplast. AL synthase (EC 2.2.1.6, 1.2.4.1), encoded by HHK36_001383 or HHK36_001557 or HHK36_007581 or HHK36_015839 or HHK36_029260 or lcl_JABCRI010000004.1_prot_KAF8408429.1_1642 or lcl_JABCRI010000010.1_prot_KAF8399967.1_1336.
- NADH + CO2, carbon dioxide + 2 H+, proton + 2-Oxobutanoate <=> NAD+ + D-erythro-3-Methylmalate in the chloroplast. (2R,3S)-3-methylmalate:NAD+ oxidoreductase (EC 1.1.1.85), encoded by HHK36_006317 or HHK36_021343.
- H2O, water + Pyruvate + [FA0705] CoA 2:0 [Acetyl coenzyme A] + H+, proton => CoA + (R)-2-Methylmalate in the chloroplast. rxn05109 (EC 2.3.3.21), encoded by unknown gene. Evidence and GPR from Uniprot or BRENDA
- (R)-2-Methylmalate => H2O, water + 2-Methylmaleate in the chloroplast. (R)-2-methylmalate hydro-lyase (2-methylmaleate-forming) (EC 4.2.1.35), encoded by lcl_JABCRI010000014.1_prot_KAF8394224.1_514. Evidence and GPR from Uniprot or BRENDA
- H2O, water + [FA0705] CoA 2:0 [Acetyl coenzyme A] + 3-Methyl-2-oxobutanoate => CoA + H+, proton + alpha-Isopropylmalate in the chloroplast. acetyl-CoA:3-methyl-2-oxobutanoate C-acetyltransferase (thioester-hydrolysing, carboxymethyl-forming); (EC 2.3.3.13), encoded by HHK36_013209.
- alpha-Ketoglutarate, 2-Oxoglutarate + H+, proton + L-Isoleucine <=> Glutamate + (S)-3-Methyl-2-oxopentanoic acid in the chloroplast. L-Isoleucine:2-oxoglutarate aminotransferase (EC 2.6.1.42), encoded by HHK36_009709.
- alpha-Ketoglutarate, 2-Oxoglutarate + L-Leucine <=> Glutamate + 4-Methyl-2-oxopentanoate in the chloroplast. L-Leucine:2-oxoglutarate aminotransferase (EC 2.6.1.42), encoded by HHK36_009709.
- alpha-Ketoglutarate, 2-Oxoglutarate + L-Valine <=> Glutamate + 3-Methyl-2-oxobutanoate in the chloroplast. L-Valine:2-oxoglutarate aminotransferase (EC 2.6.1.42), encoded by HHK36_009709.
- (R)-2,3-dihydroxy-3-methylbutanoate <=> H2O, water + 3-Methyl-2-oxobutanoate in the chloroplast. (R)-2,3-Dihydroxy-3-methylbutanoate hydro-lyase (EC 4.2.1.9), no gene assigned.
- 2 H+, proton + alpha-Isopropylmalate <=> H2O, water + 2-Isopropylmaleate in the chloroplast. 2-Isopropylmalate hydro-lyase (EC 4.2.1.33), encoded by At2g43090 and At4g13430.
- 2 H+, proton + (2R,3S)-3-Isopropylmalate <=> H2O, water + 2-Isopropylmaleate in the chloroplast. 3-Isopropylmalate hydro-lyase (EC 4.2.1.33), encoded by At2g43090 and At4g13430.
- H2O, water + 2-Methylmaleate => D-erythro-3-Methylmalate in the chloroplast. 2-methylmaleate hydratase; (EC 4.2.1.35), encoded by lcl_JABCRI010000014.1_prot_KAF8394224.1_514. Evidence and GPR from Uniprot or BRENDA
- NAD+ + H+, proton + (2R,3S)-3-Isopropylmalate => NADH + (2S)-2-Isopropyl-3-oxosuccinate in the chloroplast. (2R,3S)-3-isopropylmalate:NAD+ oxidoreductase (EC 1.1.1.85), encoded by HHK36_006317 or HHK36_021343.
- (2S)-2-Isopropyl-3-oxosuccinate => CO2, carbon dioxide + H+, proton + 4-Methyl-2-oxopentanoate in the chloroplast. 2-Oxo-4-methyl-3-carboxypentanoate decarboxylation (EC 1.1.1.85), encoded by HHK36_006317 or HHK36_021343.
- NADP+ + (R)-2,3-dihydroxy-3-methylbutanoate <=> NADPH + H+, proton + 3-Hydroxy-3-methyl-2-oxobutanoic acid in the chloroplast. (R)-2,3-Dihydroxy-3-methylbutanoate:NADP+ oxidoreductase (isomerizing) (EC 1.1.1.86), encoded by HHK36_003580 or HHK36_003583 or HHK36_005102 or HHK36_006304 or lcl_JABCRI010000002.1_prot_KAF8411044.1_1215.
- (R)-2,3-Dihydroxy-3-methylpentanoate => H2O, water + (S)-3-Methyl-2-oxopentanoic acid in the chloroplast. (R)-2,3-Dihydroxy-3-methylpentanoate hydro-lyase (EC 4.2.1.9), no gene assigned.

Genes: HHK36_007581, HHK36_015839, lcl_JABCRI010000004.1_prot_KAF8408429.1_1642, lcl_JABCRI010000010.1_prot_KAF8399967.1_1336, HHK36_011280, HHK36_009709, HHK36_013209, HHK36_006317, HHK36_021343, At2g43090, At4g13430, HHK36_003580, HHK36_003583, HHK36_005102, HHK36_006304, lcl_JABCRI010000002.1_prot_KAF8411044.1_1215, HHK36_001383, HHK36_001557, HHK36_029260, lcl_JABCRI010000014.1_prot_KAF8394224.1_514